BV (cumbof/muODE): 4-sulfocatechol degradation
Organism: an organism or community that the file does not name
3 reactions and 1 gene.

reaction | equation | compartment | EC | gene rule | PMID
3-oxoadipate:NAD+ oxidoreductase | H+ + NADH + Maleylacetate -> NAD + 3-Oxoadipate | cytosol | 1.3.1.32 | CP000139_1_1821 | -
3-oxoadipate:NADP+ oxidoreductase | H+ + NADPH + Maleylacetate -> NADP + 3-Oxoadipate | cytosol | 1.3.1.32 | CP000139_1_1821 | -
maleylacetate reductase | H+ + NADH + 5-Methylmaleylacetate -> NAD + 2-Methyl-3-oxoadipate | cytosol | 1.3.1.32 | CP000139_1_1821 | -